De Novo Triacylglycerol Biosynthesis TG(20:1(11Z)/22:4(7Z,10Z,13Z,16Z)/20:4(8Z,11Z,14Z,17Z)) (SMP0155511)

Organism: Bos taurus
Category: Metabolite Pathway / Metabolic
Propagated by homology from SMP0022878

Reactions among these elements
1. Dihydroxyacetone phosphate + NADH => Glycerol 3-phosphate + NAD; enzyme: Glycerol-3-phosphate dehydrogenase [NAD(+)], cytoplasmic (GPD1)
2. Gondoyl-CoA + Glycerol 3-phosphate => Coenzyme A + LysoPA(20:1(11Z)/0:0); enzyme: Glycerol-3-phosphate acyltransferase (GNPAT)
3. LysoPA(20:1(11Z)/0:0) + Adrenoyl-CoA => Coenzyme A + PA(20:1(11Z)/22:4(7Z,10Z,13Z,16Z)); enzyme: 1-Acyl-sn-glycerol-3-phosphate acyltransferase (AGPAT1)
4. PA(20:1(11Z)/22:4(7Z,10Z,13Z,16Z)) + Water => DG(20:1(11Z)/22:4(7Z,10Z,13Z,16Z)/0:0) + Phosphate; enzyme: Phosphatidate phosphatase
5. DG(20:1(11Z)/22:4(7Z,10Z,13Z,16Z)/0:0) + Eicosatetraenoyl-CoA => TG(20:1(11Z)/22:4(7Z,10Z,13Z,16Z)/20:4(8Z,11Z,14Z,17Z)) + Coenzyme A; enzyme: Diacylglycerol O-acyltransferase

Proteins
Glycerol-3-phosphate dehydrogenase [NAD(+)], cytoplasmic (GPD1, Q5EA88)

Metabolites
Adrenoyl-CoA; Coenzyme A; DG(20:1(11Z)/22:4(7Z,10Z,13Z,16Z)/0:0); Dihydroxyacetone phosphate; Eicosatetraenoyl-CoA; Glycerol 3-phosphate; Gondoyl-CoA; Hydrogen Ion; LysoPA(20:1(11Z)/0:0); NAD; NADH; PA(20:1(11Z)/22:4(7Z,10Z,13Z,16Z)); Phosphate; TG(20:1(11Z)/22:4(7Z,10Z,13Z,16Z)/20:4(8Z,11Z,14Z,17Z)); Water

Description
A triglyceride (TG, triacylglycerol, TAG, or triacylglyceride) is an ester derived from glycerol and three fatty acids. Triglycerides are the main constituents of body fat in humans and other animals, as well as vegetable fat. They are also present in the blood to enable the bidirectional transference of adipose fat and blood glucose from the liver, and are a major component of human skin oils. (Wikipedia) De novo biosynthesis of triglycerides is also known as the phosphatidic acid pathway, and it is mainly associated with the liver and adipose tissue. All membrane-localized enzymes are coloured dark green in the image. First, dihydroxyacetone phosphate (or glycerone phosphate) from glycolysis is used by the cytosolic enzyme glycerol-3-phosphate dehydrogenase [NAD(+)] to synthesize sn-glycerol 3-phosphate. Second, the mitochondrial outer membrane enzyme glycerol-3-phosphate acyltransferase esterifies an acyl-group to the sn-1 position of sn-glycerol 3-phosphate to form 1-acyl-sn-glycerol 3-phosphate (lysophosphatidic acid or LPA). The next three steps are localized to the endoplasmic reticulum membrane. The enzyme 1-acyl-sn-glycerol-3-phosphate acyltransferase converts LPA into phosphatidic acid (1,2-diacyl-sn-glycerol 3-phosphate) by esterifying an acyl-group to the sn-2 position of the glycerol backbone. Next, magnesium-dependent phosphatidate phosphatase catalyzes the conversion of phosphatidic acid into diacylglycerol. Last, the enzyme diacylglycerol O-acyltransferase synthesizes triacylglycerol from diacylglycerol and a fatty acyl-CoA.

References
PMID 16305752, PMID 16276094, PMID 11860120, PMID 19393038, PMID 11827942, PMID 12077321